Leptolyngbya_sp.O-77 (paromita98/RECONSTRUCTION-OF-GENOME-SCALE-METABOLIC-MODEL): CDP-diacylglycerol biosynthesis II
Organism: an organism or community that the file does not name
34 reactions and 3 genes.

reaction | equation | compartment | EC | gene rule | PMID
sn-Glycerol-3-phosphate:NAD+ 2-oxidoreductase | H+ + NADH + Glycerone-phosphate → NAD + Glycerol-3-phosphate | cytosol | 1.1.1.8 | NZ_AP017367_1_2100288_2101181 | -
sn-Glycerol-3-phosphate:NADP+ 2-oxidoreductase | H+ + NADPH + Glycerone-phosphate → NADP + Glycerol-3-phosphate | cytosol | 1.1.1.94 | NZ_AP017367_1_2100288_2101181 | -
Acyl-CoA:2-acyl-sn-glycerol-3-phosphate O-acyltransferase | Acyl-CoA + 2-Acyl-sn-glycerol 3-phosphate → H+ + CoA + 1,2-diacyl-sn-glycerol 3-phosphate | cytosol | 2.3.1.51 | NZ_AP017367_1_2674524_2673886 | -
CTP:phosphatidate cytidyltransferase | CTP + 1,2-diacyl-sn-glycerol 3-phosphate ⇌ PPi + H+ + CDP-diacylglycerol | cytosol | 2.7.7.41 | NZ_AP017367_1_298460_297681 | -
1-tetradecanoyl-sn-glycerol 3-phosphate O-acyltransferase (n-C12:0) | H+ + Dodecanoyl-ACP + 1-dodecanoyl-sn-glycerol 3-phosphate → ACP + 1,2-didodecanoyl-sn-glycerol 3-phosphate | cytosol | 2.3.1.51 | NZ_AP017367_1_2674524_2673886 | -
1-tetradecanoyl-sn-glycerol 3-phosphate O-acyltransferase (n-C14:0) | H+ + Myristoyl-ACP + 1-tetradecanoyl-sn-glycerol 3-phosphate ⇌ ACP + 1,2-ditetradecanoyl-sn-glycerol 3-phosphate | cytosol | 2.3.1.51 | NZ_AP017367_1_2674524_2673886 | -
CDP-diacylglycerol synthetase (n-C14:0) | CTP + 1,2-ditetradecanoyl-sn-glycerol 3-phosphate → PPi + H+ + CDP-1,2-ditetradecanoylglycerol | cytosol | 2.7.7.41 | NZ_AP017367_1_298460_297681 | -
CDP-diacylglycerol synthetase (n-C12:0) | CTP + 1,2-didodecanoyl-sn-glycerol 3-phosphate → PPi + H+ + CDP-1,2-didodecanoylglycerol | cytosol | 2.7.7.41 | NZ_AP017367_1_298460_297681 | -
1-tetradec-7-enoyl-sn-glycerol 3-phosphate O-acyltransferase (n-C14:1) | Tetradecenoyl-ACP + 1-tetradec-7-enoyl-sn-glycerol 3-phosphate → ACP + 1,2-ditetradec-7-enoyl-sn-glycerol 3-phosphate | cytosol | 2.3.1.51 | NZ_AP017367_1_2674524_2673886 | -
CDP-diacylglycerol synthetase (n-C14:1) | CTP + 1,2-ditetradec-7-enoyl-sn-glycerol 3-phosphate → PPi + H+ + CDP-1,2-ditetradec-7-enoylglycerol | cytosol | 2.7.7.41 | NZ_AP017367_1_298460_297681 | -
1-hexadecanoyl-sn-glycerol 3-phosphate O-acyltransferase (n-C16:0) | Palmitoyl-ACP + 1-hexadecanoyl-sn-glycerol 3-phosphate → ACP + 1,2-dihexadecanoyl-sn-glycerol 3-phosphate | cytosol | 2.3.1.51 | NZ_AP017367_1_2674524_2673886 | -
CDP-diacylglycerol synthetase (n-C16:0) | CTP + 1,2-dihexadecanoyl-sn-glycerol 3-phosphate → PPi + H+ + CDP-1,2-dihexadecanoylglycerol | cytosol | 2.7.7.41 | NZ_AP017367_1_298460_297681 | -
1-hexadec-7-enoyl-sn-glycerol 3-phosphate O-acyltransferase (n-C16:1) | Hexadecenoyl-ACP + 1-hexadec-9-enoyl-sn-glycerol 3-phosphate → ACP + 1,2-dihexadec-9-enoyl-sn-glycerol 3-phosphate | cytosol | 2.3.1.51 | NZ_AP017367_1_2674524_2673886 | -
CDP-diacylglycerol synthetase (n-C16:1) | CTP + 1,2-dihexadec-9-enoyl-sn-glycerol 3-phosphate → PPi + H+ + CDP-1,2-dihexadec-9-enoylglycerol | cytosol | 2.7.7.41 | NZ_AP017367_1_298460_297681 | -
1-octadecanoyl-sn-glycerol 3-phosphate O-acyltransferase (n-C18:0) | H+ + Octadecanoyl-ACP + 1-octadecanoyl-sn-glycerol 3-phosphate → ACP + 1,2-dioctadecanoyl-sn-glycerol 3-phosphate | cytosol | 2.3.1.51 | NZ_AP017367_1_2674524_2673886 | -
CDP-diacylglycerol synthetase (n-C18:0) | CTP + 1,2-dioctadecanoyl-sn-glycerol 3-phosphate → PPi + H+ + CDP-1,2-dioctadecanoylglycerol | cytosol | 2.7.7.41 | NZ_AP017367_1_298460_297681 | -
1-octadec-7-enoyl-sn-glycerol 3-phosphate O-acyltransferase (n-C18:1) | Octadecenoyl-ACP + 1-octadec-11-enoyl-sn-glycerol 3-phosphate → ACP + 1,2-dioctadec-11-enoyl-sn-glycerol 3-phosphate | cytosol | 2.3.1.51 | NZ_AP017367_1_2674524_2673886 | -
CDP-diacylglycerol synthetase (n-C18:1) | CTP + 1,2-dioctadec-11-enoyl-sn-glycerol 3-phosphate → PPi + H+ + CDP-1,2-dioctadec-11-enoylglycerol | cytosol | 2.7.7.41 | NZ_AP017367_1_298460_297681 | -
palmitoyl-1-acylglycerol-3-phosphate O-acyltransferase | Palmitoyl-CoA + 1-hexadecanoyl-sn-glycerol 3-phosphate → CoA + 1,2-dihexadecanoyl-sn-glycerol 3-phosphate | cytosol | 2.3.1.51 | NZ_AP017367_1_2674524_2673886 | -
myristoyl-1-acylglycerol-3-phosphate O-acyltransferase | H+ + Myristoyl-CoA + 1-tetradecanoyl-sn-glycerol 3-phosphate → CoA + 1,2-ditetradecanoyl-sn-glycerol 3-phosphate | cytosol | 2.3.1.51 | NZ_AP017367_1_2674524_2673886 | -
stearoyl-1-acylglycerol-3-phosphate O-acyltransferase | H+ + strcoa + 1-octadecanoyl-sn-glycerol 3-phosphate → CoA + 1,2-dioctadecanoyl-sn-glycerol 3-phosphate | cytosol | 2.3.1.51 | NZ_AP017367_1_2674524_2673886 | -
isoheptadecanoyl-1-acylglycerol-3-phosphate O-acyltransferase | fa11coa + 1-isoheptadecanoyl-sn-glycerol 3-phosphate → H+ + CoA + 1,2-diisoheptadecanoyl-sn-glycerol 3-phosphate | cytosol | 2.3.1.51 | NZ_AP017367_1_2674524_2673886 | -
isoheptadecanoyl-phosphatidate cytidylyltransferase | CTP + 1,2-diisoheptadecanoyl-sn-glycerol 3-phosphate ⇌ PPi + H+ + CDP-1,2-diisoheptadecanoylglycerol | cytosol | 2.7.7.41 | NZ_AP017367_1_298460_297681 | -
anteisoheptadecanoyl-1-acylglycerol-3-phosphate O-acyltransferase | fa12coa + 1-anteisoheptadecanoyl-sn-glycerol 3-phosphate → H+ + CoA + 1,2-dianteisoheptadecanoyl-sn-glycerol 3-phosphate | cytosol | 2.3.1.51 | NZ_AP017367_1_2674524_2673886 | -
anteisoheptadecanoyl-phosphatidate cytidylyltransferase | CTP + 1,2-dianteisoheptadecanoyl-sn-glycerol 3-phosphate ⇌ PPi + H+ + CDP-1,2-dianteisoheptadecanoylglycerol | cytosol | 2.7.7.41 | NZ_AP017367_1_298460_297681 | -
isotetradecanoyl-1-acylglycerol-3-phosphate O-acyltransferase | fa1coa + 1-isotetradecanoyl-sn-glycerol 3-phosphate → H+ + CoA + 1,2-diisotetradecanoyl-sn-glycerol 3-phosphate | cytosol | 2.3.1.51 | NZ_AP017367_1_2674524_2673886 | -
isotetradecanoyl-phosphatidate cytidylyltransferase | CTP + 1,2-diisotetradecanoyl-sn-glycerol 3-phosphate ⇌ PPi + H+ + CDP-1,2-diisotetradecanoylglycerol | cytosol | 2.7.7.41 | NZ_AP017367_1_298460_297681 | -
isopentadecanoyl-1-acylglycerol-3-phosphate O-acyltransferase | fa3coa + 1-isopentadecanoyl-sn-glycerol 3-phosphate → H+ + CoA + 1,2-diisopentadecanoyl-sn-glycerol 3-phosphate | cytosol | 2.3.1.51 | NZ_AP017367_1_2674524_2673886 | -
isopentadecanoyl-phosphatidate cytidylyltransferase | CTP + 1,2-diisopentadecanoyl-sn-glycerol 3-phosphate ⇌ PPi + H+ + CDP-1,2-diisopentadecanoylglycerol | cytosol | 2.7.7.41 | NZ_AP017367_1_298460_297681 | -
anteisopentadecanoyl-1-acylglycerol-3-phosphate O-acyltransferase | fa4coa + 1-anteisopentadecanoyl-sn-glycerol 3-phosphate → H+ + CoA + 1,2-dianteisopentadecanoyl-sn-glycerol 3-phosphate | cytosol | 2.3.1.51 | NZ_AP017367_1_2674524_2673886 | -
anteisopentadecanoyl-phosphatidate cytidylyltransferase | CTP + 1,2-dianteisopentadecanoyl-sn-glycerol 3-phosphate ⇌ PPi + H+ + CDP-1,2-dianteisopentadecanoylglycerol | cytosol | 2.7.7.41 | NZ_AP017367_1_298460_297681 | -
isohexadecanoyl-1-acylglycerol-3-phosphate O-acyltransferase | fa6coa + 1-isohexadecanoyl-sn-glycerol 3-phosphate → H+ + CoA + 1,2-diisohexadecanoyl-sn-glycerol 3-phosphate | cytosol | 2.3.1.51 | NZ_AP017367_1_2674524_2673886 | -
isohexadecanoyl-phosphatidate cytidylyltransferase | CTP + 1,2-diisohexadecanoyl-sn-glycerol 3-phosphate ⇌ PPi + H+ + CDP-1,2-diisohexadecanoylglycerol | cytosol | 2.7.7.41 | NZ_AP017367_1_298460_297681 | -
CDP-2-O-(3'-hydroxy)geranyl-3-O-geranyl-sn-glycerol synthase | CTP + 2-O-(3’-hydroxy)geranyl-3-O-geranyl-sn-glycerol → PPi + CDP-2-O-(3’-hydroxy)geranyl-3-O-geranyl-sn-glycerol | cytosol | 2.7.7.41 | NZ_AP017367_1_298460_297681 | -

Genes: NZ_AP017367_1_2100288_2101181, NZ_AP017367_1_298460_297681, NZ_AP017367_1_2674524_2673886